One subsystem of GCA_013304445.1 (dienerlab/2026_strain_course), a genome-scale metabolic model of an organism or community that the file does not name: 8 reactions and 9 genes.

reaction | equation | compartment | EC | gene rule | PMID
L-Asparagine amidohydrolase | H2O + L-Asparagine → NH3 + L-Aspartate | cytosol | 3.5.1.38, 3.5.1.2 | JAAITA010000011_1_55 | -
L-Aspartate ammonia-lyase | L-Aspartate → NH3 + Fumarate | cytosol | 3.5.1.38, 3.5.1.2 | JAAITA010000011_1_55 | -
D-Glutamine amidohydrolase | H2O + D-Glutamine → NH3 + D-Glutamate | cytosol | 3.5.1.38, 3.5.1.2 | JAAITA010000011_1_55 | -
glutamine synthetase, putative | NH3 + ATP + Undecaprenyl-diphospho-N-acetylmuramoyl-(N-acetylglucosamine)-L-alanyl-D-glutamyl-L-lysyl-D-alanyl-D-alanine → Phosphate + H+ + ADP + Undecaprenyl-diphospho-N-acetylmuramoyl-(N-acetylglucosamine)-L-alanyl-D-glutaminyl-L-lysyl-D-alanyl-D-alanine | cytosol | 6.3.1.2 | JAAITA010000004_1_196 or JAAITA010000010_1_68 or JAAITA010000010_1_81 | -
glutamine synthetase, putative | NH3 + ATP + Undecaprenyl-diphospho-N-acetylmuramoyl--N-acetylglucosamine-L-ala-D-glu-meso-2-6-diaminopimeloyl-D-ala-D-ala → Phosphate + H+ + ADP + Undecaprenyl-diphospho-N-acetylmuramoyl-(N-acetylglucosamine)-L-alanyl-D-glutaminyl-meso-2,6-diaminopimeloyl-D-alanyl-D-alanine | cytosol | 6.3.1.2 | JAAITA010000004_1_196 or JAAITA010000010_1_68 or JAAITA010000010_1_81 | -
L-Glutamate:NADP+ oxidoreductase (deaminating) | H2O + NADP + L-Glutamate ⇌ H+ + NH3 + NADPH + 2-Oxoglutarate | cytosol | 1.4.1.3, 1.4.1.4 | ((JAAITA010000009_1_37 or JAAITA010000010_1_77 or JAAITA010000013_1_33) and JAAITA010000010_1_78) or JAAITA010000001_1_207 | -
L-Glutamate:ammonia ligase (ADP-forming) | NH3 + ATP + L-Glutamate → Phosphate + H+ + ADP + L-Glutamine | cytosol | 6.3.1.2 | JAAITA010000004_1_196 or JAAITA010000010_1_68 or JAAITA010000010_1_81 | -
L-Glutamine amidohydrolase | H2O + L-Glutamine → NH3 + L-Glutamate | cytosol | 3.5.1.38, 3.5.1.2 | JAAITA010000011_1_55 | -

Subsystem: ammonia assimilation cycle III